Pathway: Carbon metabolism - Raphanus sativus (radish)
KEGG pathway rsz01200
Organism: Raphanus sativus (radish) (Eukaryotes > Plants > Eudicots > Mustard family)
Genes are placed on KEGG's reference pathway by orthology. The organism may not use every step.
Class: Pathway map

Carbon metabolism is the most basic aspect of life. This map presents an overall view of central carbon metabolism, where the number of carbons is shown for each compound denoted by a circle, excluding a cofactor (CoA, CoM, THF, or THMPT) that is replaced by an asterisk. The map contains carbon utilization pathways of glycolysis (map00010), pentose phosphate pathway (map00030), and citrate cycle (map00020), and six known carbon fixation pathways (map00710 and map00720) as well as some pathways of methane metabolism (map00680). The six carbon fixation pathways are: (1) reductive pentose phosphate cycle (Calvin cycle) in plants and cyanobacteria that perform oxygenic photosynthesis, (2) reductive citrate cycle in photosynthetic green sulfur bacteria and some chemolithoautotrophs, (3) 3-hydroxypropionate bi-cycle in photosynthetic green nonsulfur bacteria, two variants of 4-hydroxybutyrate pathways in Crenarchaeota called (4) hydroxypropionate-hydroxybutyrate cycle and (5) dicarboxylate-hydroxybutyrate cycle, and (6) reductive acetyl-CoA pathway in methanogenic bacteria.

Reductive pentose phosphate cycle (Calvin cycle) (module M00165, complete in this genome):
Step 1: CO2 + D-Ribulose 1,5-bisphosphate => 3-Phospho-D-glycerate. D-Ribulose 1,5-bisphosphate + CO2 + H2O <=> 2 3-Phospho-D-glycerate (R00024, EC 4.1.1.39). Catalysed by ribulose-bisphosphate carboxylase large chain: rbcL (19816359); ribulose-bisphosphate carboxylase small chain: 108829688, 108830969, 108840532, 108840710, 108848825, 108854277, 108854278.
Step 2: 3-Phospho-D-glycerate <=> 3-Phospho-D-glyceroyl phosphate. ATP + 3-Phospho-D-glycerate <=> ADP + 3-Phospho-D-glyceroyl phosphate (R01512, EC 2.7.2.3). Catalysed by phosphoglycerate kinase: 108805109, 108812738, 108818528, 108843155, 108861506, 130494487, 130494797.
Step 3: 3-Phospho-D-glyceroyl phosphate <=> D-Glyceraldehyde 3-phosphate. D-Glyceraldehyde 3-phosphate + Orthophosphate + NAD+ <=> 3-Phospho-D-glyceroyl phosphate + NADH + H+ (R01061, EC 1.2.1.12). Catalysed by glyceraldehyde 3-phosphate dehydrogenase (phosphorylating): 108805328, 108811673, 108813245, 108815794, 108818779, 108823033, 108835834, 108839846, 130496964, 130510660. Alternatively: D-Glyceraldehyde 3-phosphate + Orthophosphate + NADP+ <=> 3-Phospho-D-glyceroyl phosphate + NADPH + H+ (R01063, EC 1.2.1.13). Catalysed by glyceraldehyde-3-phosphate dehydrogenase (NADP+) (phosphorylating): 108805608, 108810222, 108812248, 108822559, 108854059, 130504155.
Step 4: D-Glyceraldehyde 3-phosphate <=> Glycerone phosphate (R01015, EC 5.3.1.1). Catalysed by triosephosphate isomerase (TIM): 108812805, 108814888, 108848673, 108854823, 108856736.
Step 5: D-Glyceraldehyde 3-phosphate + Glycerone phosphate <=> D-Fructose 1,6-bisphosphate. D-Fructose 1,6-bisphosphate <=> Glycerone phosphate + D-Glyceraldehyde 3-phosphate (R01068, EC 4.1.2.13). Catalysed by fructose-bisphosphate aldolase, class I: 108811784, 108813216, 108816350, 108822059, 108825415, 108835009, 108836888, 108842858, 108848619, 108854423, 108854721, 108863280, 130494641, 130497800, 130507354.
Step 6: D-Fructose 1,6-bisphosphate => D-Fructose 6-phosphate. D-Fructose 1,6-bisphosphate + H2O <=> D-Fructose 6-phosphate + Orthophosphate (R00762, EC 3.1.3.11). Catalysed by fructose-1,6-bisphosphatase I: 108829788, 108856520, 108856572, 108862890, 130498546, 130506716.
Step 7: D-Fructose 6-phosphate + D-Glyceraldehyde 3-phosphate <=> D-Erythrose 4-phosphate + D-Xylulose 5-phosphate (R01067, EC 2.2.1.1). Catalysed by transketolase: 108811636, 108812301, 108854671, 108862662, 130511812.
Step 8: D-Erythrose 4-phosphate + Glycerone phosphate => Sedoheptulose 1,7-bisphosphate. Sedoheptulose 1,7-bisphosphate <=> Glycerone phosphate + D-Erythrose 4-phosphate (R01829, EC 4.1.2.13). Catalysed by fructose-bisphosphate aldolase, class I: 108811784, 108813216, 108816350, 108822059, 108825415, 108835009, 108836888, 108842858, 108848619, 108854423, 108854721, 108863280, 130494641, 130497800, 130507354.
Step 9: From the product of step 7: D-Erythrose 4-phosphate + D-Fructose 6-phosphate <=> Sedoheptulose 7-phosphate + D-Glyceraldehyde 3-phosphate. Sedoheptulose 7-phosphate + D-Glyceraldehyde 3-phosphate <=> D-Erythrose 4-phosphate + D-Fructose 6-phosphate (R08575, EC 2.2.1.2). Catalysed by transaldolase: 108817482, 108846026, 108847735.
Step 10: From the product of step 8: Sedoheptulose 1,7-bisphosphate => Sedoheptulose 7-phosphate. Sedoheptulose 1,7-bisphosphate + H2O <=> Sedoheptulose 7-phosphate + Orthophosphate (R01845, EC 3.1.3.37). Catalysed by sedoheptulose-bisphosphatase: 108836715, 108842225, 108857414.
Step 11: Sedoheptulose 7-phosphate + D-Glyceraldehyde 3-phosphate <=> D-Ribose 5-phosphate + D-Xylulose 5-phosphate (R01641, EC 2.2.1.1). Catalysed by transketolase: 108811636, 108812301, 108854671, 108862662, 130511812.
Step 12: D-Ribose 5-phosphate <=> D-Ribulose 5-phosphate (R01056, EC 5.3.1.6). Catalysed by ribose 5-phosphate isomerase A: 108811940, 108811941, 108812425, 108818768, 108835770, 108836666, 108863357, 130506002.
Step 13: From the product of step 11: D-Xylulose 5-phosphate <=> D-Ribulose 5-phosphate. D-Ribulose 5-phosphate <=> D-Xylulose 5-phosphate (R01529, EC 5.1.3.1). Catalysed by ribulose-phosphate 3-epimerase: 108817059, 108824053, 108837464, 130505539.
Step 14: D-Ribulose 5-phosphate => D-Ribulose 1,5-bisphosphate. ATP + D-Ribulose 5-phosphate <=> ADP + D-Ribulose 1,5-bisphosphate (R01523, EC 2.7.1.19). Catalysed by phosphoribulokinase: 108819071, 108853920, 108862862.

Photorespiration (module M00532, complete in this genome):
Step 1: D-Ribulose 1,5-bisphosphate => 2-Phosphoglycolate + 3-Phospho-D-glycerate. D-Ribulose 1,5-bisphosphate + Oxygen <=> 3-Phospho-D-glycerate + 2-Phosphoglycolate (R03140, EC 4.1.1.39). Catalysed by ribulose-bisphosphate carboxylase large chain: rbcL; ribulose-bisphosphate carboxylase small chain: 108829688, 108830969, 108840532, 108840710, 108848825, 108854277, 108854278.
Step 2: 2-Phosphoglycolate => Glycolate. 2-Phosphoglycolate + H2O <=> Glycolate + Orthophosphate (R01334, EC 3.1.3.18). Catalysed by phosphoglycolate phosphatase: 108821596, 108854197.
Step 3: Glycolate + Oxygen <=> Glyoxylate + Hydrogen peroxide (R00475, EC 1.1.3.15). Catalysed by (S)-2-hydroxy-acid oxidase: 108805776, 108812888, 108835798, 108835799, 108835960, 108849817, 108856778, 108857146, 108863187, 108863188, 130500717, 130510476.
Step 4: Hydrogen peroxide => Oxygen. 2 Hydrogen peroxide <=> Oxygen + 2 H2O (R00009, EC 1.11.1.6). Catalysed by catalase: 108806911, 108806920, 108818743, 108822519, 108829316, 108829317, 108840848, 108848408, 130498888, 130504261, 130511857, 130511869.
Step 5: From the product of step 3: Glyoxylate + L-Glutamate => 2-Oxoglutarate + Glycine. Glycine + 2-Oxoglutarate <=> Glyoxylate + L-Glutamate (R00372, EC 2.6.1.4, 2.6.1.44). Catalysed by alanine-glyoxylate transaminase / (R)-3-amino-2-methylpropionate-pyruvate transaminase: 108813138, 108818792, 108839753, 108844445, 108844499, 108852529, 108859075, 130498309, 130504118, 130507642, 130508310, 130509241; alanine-glyoxylate transaminase / serine-glyoxylate transaminase / serine-pyruvate transaminase: 108825810, 108863586; glutamate--glyoxylate aminotransferase: 108808579, 108822099, 108822100, 108825821.
Alternative to step 5: Glyoxylate => Glycine. L-Alanine + Glyoxylate <=> Pyruvate + Glycine (R00369, EC 2.6.1.44). Catalysed by alanine-glyoxylate transaminase / (R)-3-amino-2-methylpropionate-pyruvate transaminase: 108813138, 108818792, 108839753, 108844445, 108844499, 108852529, 108859075, 130498309, 130504118, 130507642, 130508310, 130509241; alanine-glyoxylate transaminase / serine-glyoxylate transaminase / serine-pyruvate transaminase: 108825810, 108863586; glutamate--glyoxylate aminotransferase: 108808579, 108822099, 108822100, 108825821.
Step 6: Glycine => L-Serine. 5,10-Methylenetetrahydrofolate + Glycine + H2O <=> Tetrahydrofolate + L-Serine (R00945, EC 2.1.2.1). Catalysed by glycine hydroxymethyltransferase: 108811258, 108816969, 108818971, 108822376, 108822648, 108822712, 108827826, 108841422, 108842752, 108854898, 130494719, 130497791, 130497920, 130500811, 130506551, 130507820, 130508325.
Step 7: L-Serine + Glyoxylate <=> Hydroxypyruvate + Glycine (R00588, EC 2.6.1.45). Catalysed by alanine-glyoxylate transaminase / serine-glyoxylate transaminase / serine-pyruvate transaminase: 108825810, 108863586.
Step 8: Hydroxypyruvate => D-Glycerate. D-Glycerate + NAD+ <=> Hydroxypyruvate + NADH + H+ (R01388, EC 1.1.1.29, 1.1.1.81). Catalysed by glycerate dehydrogenase: 108814122, 108827314, 130499974; glyoxylate/hydroxypyruvate reductase: 108811885, 108818087, 108828336, 108853013, 108857162. Alternatively: D-Glycerate + NADP+ <=> Hydroxypyruvate + NADPH + H+ (R01392, EC 1.1.1.79, 1.1.1.81). Catalysed by glyoxylate/hydroxypyruvate reductase: 108811885, 108818087, 108828336, 108853013, 108857162; glyoxylate/succinic semialdehyde reductase: 108835198.
Step 9: D-Glycerate => 3-Phospho-D-glycerate. ATP + D-Glycerate <=> ADP + 3-Phospho-D-glycerate (R01514, EC 2.7.1.31). Catalysed by D-glycerate 3-kinase: 108817570, 108823440, 108836042.
Step 10: From the product of step 7: Glycine => Ammonia. Glycine + Tetrahydrofolate + NAD+ <=> 5,10-Methylenetetrahydrofolate + Ammonia + CO2 + NADH + H+ (R01221, EC 1.4.1.27). Catalysed by glycine cleavage system P protein (glycine dehydrogenase): 108842181; dihydrolipoyl dehydrogenase: 108805246, 108816294, 108835178, 108863067, 130502647; glycine cleavage system T protein (aminomethyltransferase): 108820625, 108829191, 130504090; glycine cleavage system H protein: 108813441, 108813838, 108823102, 108850937, 108854548, 108856728.

Pentose phosphate pathway (Pentose phosphate cycle) (module M00004, complete in this genome):
Step 1: beta-D-Glucose 6-phosphate => D-Glucono-1,5-lactone 6-phosphate. beta-D-Glucose 6-phosphate + NADP+ <=> D-Glucono-1,5-lactone 6-phosphate + NADPH + H+ (R02736, EC 1.1.1.363, 1.1.1.49). Catalysed by glucose-6-phosphate 1-dehydrogenase: 108819273, 108822494, 108823066, 108828694, 108830583, 108846680, 108862860, 130499207. Alternatively: beta-D-Glucose 6-phosphate + NAD+ <=> D-Glucono-1,5-lactone 6-phosphate + NADH + H+ (R10907, EC 1.1.1.363). Catalysed by glucose-6-phosphate 1-dehydrogenase: 108819273, 108822494, 108823066, 108828694, 108830583, 108846680, 108862860, 130499207.
Step 2: D-Glucono-1,5-lactone 6-phosphate => 6-Phospho-D-gluconate. D-Glucono-1,5-lactone 6-phosphate + H2O <=> 6-Phospho-D-gluconate (R02035, EC 3.1.1.31). Catalysed by 6-phosphogluconolactonase: 108809188, 108823406, 108835802, 108840876, 108848513, 108848982, 108851700, 108852813.
Step 3: 6-Phospho-D-gluconate => D-Ribulose 5-phosphate. 6-Phospho-D-gluconate + NADP+ <=> D-Ribulose 5-phosphate + CO2 + NADPH + H+ (R01528, EC 1.1.1.44). Catalysed by 6-phosphogluconate dehydrogenase: 108827544, 108855044, 108861451. Alternatively: 6-Phospho-D-gluconate + NAD+ <=> D-Ribulose 5-phosphate + CO2 + NADH + H+ (R10221, EC 1.1.1.343). Catalysed by 6-phosphogluconate dehydrogenase: 108827544, 108855044, 108861451.
Step 4: D-Ribulose 5-phosphate <=> D-Xylulose 5-phosphate. Reaction R01529 (108817059, 108824053, 108837464, 130505539), as in step 13 of module M00165.
Step 5: From the product of step 3: D-Ribulose 5-phosphate <=> D-Ribose 5-phosphate. Reaction R01056 (108811940, 108811941, 108812425, 108818768, 108835770, 108836666, 108863357, 130506002), as in step 12 of module M00165.
Step 6: D-Ribose 5-phosphate + D-Xylulose 5-phosphate <=> Sedoheptulose 7-phosphate + D-Glyceraldehyde 3-phosphate. Reaction R01641 (108811636, 108812301, 108854671, 108862662, 130511812), as in step 11 of module M00165.
Step 7: Sedoheptulose 7-phosphate + D-Glyceraldehyde 3-phosphate <=> D-Erythrose 4-phosphate + D-Fructose 6-phosphate. Reaction R08575 (108817482, 108846026, 108847735), as in step 9 of module M00165.
Step 8: D-Erythrose 4-phosphate + D-Xylulose 5-phosphate <=> D-Fructose 6-phosphate + D-Glyceraldehyde 3-phosphate. Reaction R01067 (108811636, 108812301, 108854671, 108862662, 130511812), as in step 7 of module M00165.
Step 9: D-Fructose 6-phosphate <=> alpha-D-Glucose 6-phosphate. alpha-D-Glucose 6-phosphate <=> D-Fructose 6-phosphate (R13199, EC 5.3.1.9). Catalysed by glucose-6-phosphate isomerase: 108828647, 108843444, 108855561.
Step 10: alpha-D-Glucose 6-phosphate <=> beta-D-Glucose 6-phosphate (R02739, EC 5.3.1.9). Catalysed by glucose-6-phosphate isomerase: 108828647, 108843444, 108855561.

Glycolysis (Embden-Meyerhof pathway), glucose => pyruvate (module M00001, complete in this genome):
Step 1: alpha-D-Glucose => alpha-D-Glucose 6-phosphate. ATP + alpha-D-Glucose <=> ADP + alpha-D-Glucose 6-phosphate (R01786, EC 2.7.1.1). Catalysed by hexokinase: 108805526, 108813374, 108813963, 108823542, 108841414, 108856432, 108862834, 130499403.
Step 2: alpha-D-Glucose 6-phosphate <=> D-Fructose 6-phosphate. Reaction R13199 (108828647, 108843444, 108855561), as in step 9 of module M00004.
Step 3: D-Fructose 6-phosphate => D-Fructose 1,6-bisphosphate. ATP + D-Fructose 6-phosphate <=> ADP + D-Fructose 1,6-bisphosphate (R00756, EC 2.7.1.11). Catalysed by 6-phosphofructokinase 1: 108811963, 108812175, 108821342, 108823438, 108830733, 108836385, 108842775, 108842809, 108843474, 108845730, 108847458, 108854269, 130503866, 130504553, 130505165, 130507115, 130507168, 130508209.
Step 4: D-Fructose 1,6-bisphosphate <=> Glycerone phosphate + D-Glyceraldehyde 3-phosphate. Reaction R01068 (108811784, 108813216, 108816350, 108822059, 108825415, 108835009, 108836888, 108842858, 108848619, 108854423, 108854721, 108863280, 130494641, 130497800, 130507354), as in step 5 of module M00165.
Step 5: Glycerone phosphate <=> D-Glyceraldehyde 3-phosphate. Reaction R01015 (108812805, 108814888, 108848673, 108854823, 108856736), as in step 4 of module M00165.
Step 6: D-Glyceraldehyde 3-phosphate <=> 3-Phospho-D-glyceroyl phosphate. Reaction R01061 (108805328, 108811673, 108813245, 108815794, 108818779, 108823033, 108835834, 108839846, 130496964, 130510660), as in step 3 of module M00165. Alternatively: Reaction R01063 (108805608, 108810222, 108812248, 108822559, 108854059, 130504155), as in step 3 of module M00165.
Step 7: 3-Phospho-D-glyceroyl phosphate <=> 3-Phospho-D-glycerate. Reaction R01512 (108805109, 108812738, 108818528, 108843155, 108861506, 130494487, 130494797), as in step 2 of module M00165.
Step 8: 3-Phospho-D-glycerate <=> 2-Phospho-D-glycerate. 2-Phospho-D-glycerate <=> 3-Phospho-D-glycerate (R01518, EC 5.4.2.11, 5.4.2.12). Catalysed by 2,3-bisphosphoglycerate-dependent phosphoglycerate mutase: 108827698, 108843607; 2,3-bisphosphoglycerate-independent phosphoglycerate mutase: 108822958, 108830944, 108863593; 2,3-bisphosphoglycerate-dependent phosphoglycerate mutase: 108816283, 108818892, 108839764.
Step 9: 2-Phospho-D-glycerate <=> Phosphoenolpyruvate. 2-Phospho-D-glycerate <=> Phosphoenolpyruvate + H2O (R00658, EC 4.2.1.11). Catalysed by enolase 1/2/3: 108813571, 108813635, 108814142, 108844149, 108855429, 108860530.
Step 10: Phosphoenolpyruvate => Pyruvate. ATP + Pyruvate <=> ADP + Phosphoenolpyruvate (R00200, EC 2.7.1.40). Catalysed by pyruvate kinase: 108805101, 108810646, 108813501, 108813519, 108814156, 108818055, 108828194, 108828373, 108828550, 108832514, 108833633, 108835160, 108843239, 108847397, 108855582, 108857861, 108859783, 108861580, 108863128, 108863146, 108863272, 130495066, 130496180, 130506956, 130507502, 130509260.

C4-dicarboxylic acid cycle, NAD - malic enzyme type (module M00171, complete in this genome):
Step 1: Phosphoenolpyruvate => Oxaloacetate. Orthophosphate + Oxaloacetate <=> H2O + Phosphoenolpyruvate + CO2 (R00345, EC 4.1.1.31). Catalysed by phosphoenolpyruvate carboxylase: 108808926, 108816352, 108822275, 108831926, 108832273, 108854419, 108861345, 130495043, 130505820.
Step 2: Oxaloacetate <=> L-Aspartate. L-Aspartate + 2-Oxoglutarate <=> Oxaloacetate + L-Glutamate (R00355, EC 2.6.1.1). Catalysed by aspartate aminotransferase, cytoplasmic: 108814416, 108826346, 108827901, 108843465, 108862339; aspartate aminotransferase, mitochondrial: 108813306, 108848561.
Step 3: L-Aspartate <=> Oxaloacetate. Reaction R00355 (108814416, 108826346, 108827901, 108843465, 108862339, 108813306, 108848561), as in step 2 of module M00171.
Step 4: Oxaloacetate <=> (S)-Malate. (S)-Malate + NAD+ <=> Oxaloacetate + NADH + H+ (R00342, EC 1.1.1.37). Catalysed by malate dehydrogenase: 108819428, 108828185, 108828327, 108832452, 108858754, 108858764, 130505786; malate dehydrogenase: 108813294, 108818532, 108822930, 108833761, 108842356, 108855905, 108859076.
Step 5: (S)-Malate <=> Pyruvate. (S)-Malate + NAD+ <=> Pyruvate + CO2 + NADH + H+ (R00214, EC 1.1.1.39). Catalysed by malate dehydrogenase (decarboxylating): 108827160, 108828697, 108847837.
Step 6: Pyruvate <=> L-Alanine. L-Alanine + 2-Oxoglutarate <=> Pyruvate + L-Glutamate (R00258, EC 2.6.1.2). Catalysed by alanine transaminase: 108823135, 108836469, 108838576; glutamate--glyoxylate aminotransferase: 108808579, 108822099, 108822100, 108825821.
Step 7: L-Alanine <=> Pyruvate. Reaction R00258 (108823135, 108836469, 108838576, 108808579, 108822099, 108822100, 108825821), as in step 6 of module M00171.
Step 8: Pyruvate => Phosphoenolpyruvate. ATP + Pyruvate + Orthophosphate <=> AMP + Phosphoenolpyruvate + Diphosphate (R00206, EC 2.7.9.1). Catalysed by pyruvate, orthophosphate dikinase: 108842733, 108848596.

Citrate cycle, second carbon oxidation, 2-oxoglutarate => oxaloacetate (module M00011, complete in this genome):
Step 1: 2-Oxoglutarate + Enzyme N6-(lipoyl)lysine => [Dihydrolipoyllysine-residue succinyltransferase] S-succinyldihydrolipoyllysine. 2-Oxoglutarate + Thiamin diphosphate <=> 3-Carboxy-1-hydroxypropyl-ThPP + CO2 (R00621, EC 1.2.4.2). Catalysed by 2-oxoglutarate dehydrogenase E1 component: 108817762, 108827996, 108858803. Then: 3-Carboxy-1-hydroxypropyl-ThPP + Enzyme N6-(lipoyl)lysine <=> [Dihydrolipoyllysine-residue succinyltransferase] S-succinyldihydrolipoyllysine + Thiamin diphosphate (R03316, EC 1.2.4.2). Catalysed by 2-oxoglutarate dehydrogenase E1 component: 108817762, 108827996, 108858803. Alternatively: 2-Oxoglutarate + Enzyme N6-(lipoyl)lysine <=> [Dihydrolipoyllysine-residue succinyltransferase] S-succinyldihydrolipoyllysine + CO2 (R01700, EC 1.2.4.2). Catalysed by 2-oxoglutarate dehydrogenase E1 component: 108817762, 108827996, 108858803.
Step 2: [Dihydrolipoyllysine-residue succinyltransferase] S-succinyldihydrolipoyllysine => Succinyl-CoA + Enzyme N6-(dihydrolipoyl)lysine. Succinyl-CoA + Enzyme N6-(dihydrolipoyl)lysine <=> CoA + [Dihydrolipoyllysine-residue succinyltransferase] S-succinyldihydrolipoyllysine (R02570, EC 2.3.1.61). Catalysed by 2-oxoglutarate dehydrogenase E2 component (dihydrolipoamide succinyltransferase): 108827241, 108833344, 108848112.
Step 3: Enzyme N6-(dihydrolipoyl)lysine => Enzyme N6-(lipoyl)lysine. Enzyme N6-(dihydrolipoyl)lysine + NAD+ <=> Enzyme N6-(lipoyl)lysine + NADH + H+ (R07618, EC 1.8.1.4). Catalysed by dihydrolipoyl dehydrogenase: 108805246, 108816294, 108835178, 108863067, 130502647.
Step 4: Succinyl-CoA <=> Succinate. GTP + Succinate + CoA <=> GDP + Orthophosphate + Succinyl-CoA (R00432, EC 6.2.1.4). Catalysed by succinyl-CoA synthetase alpha subunit: 108818234, 108842996, 108847949, 108848932; succinyl-CoA synthetase beta subunit: 108812101, 108823475, 108833585. Alternatively: ITP + Succinate + CoA <=> IDP + Orthophosphate + Succinyl-CoA (R00727, EC 6.2.1.4). Catalysed by succinyl-CoA synthetase alpha subunit: 108818234, 108842996, 108847949, 108848932; succinyl-CoA synthetase beta subunit: 108812101, 108823475, 108833585.
Step 5: Succinate <=> Fumarate. Quinone + Succinate <=> Hydroquinone + Fumarate (R02164, EC 1.3.5.1). Catalysed by succinate dehydrogenase (ubiquinone) flavoprotein subunit: 108813127, 108827836, 108862210; succinate dehydrogenase (ubiquinone) iron-sulfur subunit: 108810800, 108828625, 108829599; succinate dehydrogenase (ubiquinone) cytochrome b560 subunit: 108842678.
Step 6: Fumarate <=> (S)-Malate. (S)-Malate <=> Fumarate + H2O (R01082, EC 4.2.1.2). Catalysed by fumarate hydratase, class II: 108811530.
Step 7: (S)-Malate <=> Oxaloacetate. Reaction R00342 (108819428, 108828185, 108828327, 108832452, 108858754, 108858764, 130505786, 108813294, 108818532, 108822930, 108833761, 108842356, 108855905, 108859076), as in step 4 of module M00171.

Citrate cycle, first carbon oxidation, oxaloacetate => 2-oxoglutarate (module M00010, complete in this genome):
Step 1: Oxaloacetate + Acetyl-CoA <=> Citrate. Citrate + CoA <=> Acetyl-CoA + H2O + Oxaloacetate (R00351, EC 2.3.3.1). Catalysed by citrate synthase: 108829978, 108832326, 108834711, 108847754, 108848439, 108851251, 108851253, 108856156, 108858635, 130494953.
Step 2: Citrate => Isocitrate. Citrate <=> cis-Aconitate + H2O (R01325, EC 4.2.1.3). Catalysed by aconitate hydratase: 108820637, 108822765, 108835186, 108849991, 108862400, 108862421, 130505952, 130508283. Then: Isocitrate <=> cis-Aconitate + H2O (R01900, EC 4.2.1.3). Catalysed by aconitate hydratase: 108820637, 108822765, 108835186, 108849991, 108862400, 108862421, 130505952, 130508283. Alternatively: Citrate <=> Isocitrate (R01324, EC 4.2.1.3). Catalysed by aconitate hydratase: 108820637, 108822765, 108835186, 108849991, 108862400, 108862421, 130505952, 130508283.
Step 3: Isocitrate => 2-Oxoglutarate. Isocitrate + NADP+ <=> Oxalosuccinate + NADPH + H+ (R01899, EC 1.1.1.42). Catalysed by isocitrate dehydrogenase: 108821332, 108832928, 108833487, 108844253. Then: Oxalosuccinate <=> 2-Oxoglutarate + CO2 (R00268, EC 1.1.1.42). Catalysed by isocitrate dehydrogenase: 108821332, 108832928, 108833487, 108844253. Alternatively: Isocitrate + NADP+ <=> 2-Oxoglutarate + CO2 + NADPH + H+ (R00267, EC 1.1.1.42). Catalysed by isocitrate dehydrogenase: 108821332, 108832928, 108833487, 108844253. Alternatively: Isocitrate + NAD+ <=> 2-Oxoglutarate + CO2 + NADH + H+ (R00709, EC 1.1.1.41). Catalysed by isocitrate dehydrogenase (NAD+): 108813570, 108817131, 108821271, 108822368, 108842766, 108843113, 108847770, 108857956, 108858565, 130498532.

Glyoxylate cycle (module M00012, complete in this genome):
Step 1: Acetyl-CoA + Oxaloacetate <=> Citrate. Reaction R00351 (108829978, 108832326, 108834711, 108847754, 108848439, 108851251, 108851253, 108856156, 108858635, 130494953), as in step 1 of module M00010.
Step 2: Citrate => cis-Aconitate. Reaction R01325 (108820637, 108822765, 108835186, 108849991, 108862400, 108862421, 130505952, 130508283), as in step 2 of module M00010.
Step 3: cis-Aconitate => Isocitrate. Reaction R01900 (108820637, 108822765, 108835186, 108849991, 108862400, 108862421, 130505952, 130508283), as in step 2 of module M00010.
Step 4: Isocitrate => Glyoxylate. Isocitrate <=> Succinate + Glyoxylate (R00479, EC 4.1.3.1). Catalysed by isocitrate/methylisocitrate lyase: 108829373, 108860098, 130496782.
Step 5: Acetyl-CoA + Glyoxylate <=> (S)-Malate. (S)-Malate + CoA <=> Acetyl-CoA + H2O + Glyoxylate (R00472, EC 2.3.3.9). Catalysed by malate synthase: 108840348.
Step 6: (S)-Malate <=> Oxaloacetate. Reaction R00342 (108819428, 108828185, 108828327, 108832452, 108858754, 108858764, 130505786, 108813294, 108818532, 108822930, 108833761, 108842356, 108855905, 108859076), as in step 4 of module M00171.

C4-dicarboxylic acid cycle, NADP - malic enzyme type (module M00172, complete in this genome):
Step 1: Phosphoenolpyruvate => Oxaloacetate. Reaction R00345 (108808926, 108816352, 108822275, 108831926, 108832273, 108854419, 108861345, 130495043, 130505820), as in step 1 of module M00171.
Step 2: Oxaloacetate <=> (S)-Malate. (S)-Malate + NADP+ <=> Oxaloacetate + NADPH + H+ (R00343, EC 1.1.1.82). Catalysed by malate dehydrogenase (NADP+): 108828026, 108842484, 108847633.
Step 3: (S)-Malate <=> Pyruvate + CO2. (S)-Malate + NADP+ <=> Pyruvate + CO2 + NADPH + H+ (R00216, EC 1.1.1.40). Catalysed by malate dehydrogenase (oxaloacetate-decarboxylating)(NADP+): 108816562, 108818079, 108822778, 108836651, 108847713, 108858490, 130497758.
Step 4: Pyruvate => Phosphoenolpyruvate. Reaction R00206 (108842733, 108848596), as in step 8 of module M00171.

Glycine cleavage system (module M00621, complete in this genome):
Step 1: Glycine + Lipoylprotein <=> [Protein]-S8-aminomethyldihydrolipoyllysine + CO2 (R03425, EC 1.4.4.2). Catalysed by glycine cleavage system P protein (glycine dehydrogenase): 108842181.
Step 2: [Protein]-S8-aminomethyldihydrolipoyllysine + Tetrahydrofolate <=> Dihydrolipoylprotein + 5,10-Methylenetetrahydrofolate + Ammonia (R04125, EC 2.1.2.10). Catalysed by glycine cleavage system T protein (aminomethyltransferase): 108820625, 108829191, 130504090.
Step 3: Dihydrolipoylprotein => Lipoylprotein. Dihydrolipoylprotein + NAD+ <=> Lipoylprotein + NADH + H+ (R03815, EC 1.8.1.4). Catalysed by dihydrolipoyl dehydrogenase: 108805246, 108816294, 108835178, 108863067, 130502647.
Step 4: From the substrate of step 2: Glycine + Tetrahydrofolate => Ammonia + 5,10-Methylenetetrahydrofolate. Reaction R01221 (108842181, 108805246, 108816294, 108835178, 108863067, 130502647, 108820625, 108829191, 130504090, 108813441, 108813838, 108823102, 108850937, 108854548, 108856728), as in step 10 of module M00532.

Serine biosynthesis, glycerate-3P => serine (module M00020, complete in this genome):
Step 1: 3-Phospho-D-glycerate => 3-Phosphonooxypyruvate. 3-Phospho-D-glycerate + NAD+ <=> 3-Phosphonooxypyruvate + NADH + H+ (R01513, EC 1.1.1.95). Catalysed by D-3-phosphoglycerate dehydrogenase / 2-oxoglutarate reductase: 108822279, 108822631, 108842924, 108855168, 108857706, 108863595, 130499217, 130501395.
Step 2: 3-Phosphonooxypyruvate => O-Phospho-L-serine. O-Phospho-L-serine + 2-Oxoglutarate <=> 3-Phosphonooxypyruvate + L-Glutamate (R04173, EC 2.6.1.52). Catalysed by phosphoserine aminotransferase: 108819320, 108821612, 108828739.
Step 3: O-Phospho-L-serine => L-Serine. O-Phospho-L-serine + H2O <=> L-Serine + Orthophosphate (R00582, EC 3.1.3.3). Catalysed by phosphoserine phosphatase: 108812237, 108820667.

Cysteine biosynthesis, serine => cysteine (module M00021, complete in this genome):
Step 1: L-Serine => O-Acetyl-L-serine. L-Serine + Acetyl-CoA <=> O-Acetyl-L-serine + CoA (R00586, EC 2.3.1.30). Catalysed by serine O-acetyltransferase: 108805350, 108805414, 108812711, 108822823, 108828608, 108843868, 108861934, 130503721.
Step 2: O-Acetyl-L-serine + Hydrogen sulfide => L-Cysteine. O-Acetyl-L-serine + Hydrogen sulfide <=> L-Cysteine + Acetate (R00897, EC 2.5.1.47). Catalysed by cysteine synthase: 108805389, 108810348, 108820082, 108823519, 108827680, 108830500, 108834645, 108834941, 108835881, 108841880, 108848483, 108854213, 108861860, 108861861, 130494575; L-3-cyanoalanine synthase/ cysteine synthase: 108855811, 108863440.

Malonate semialdehyde pathway, propanoyl-CoA => acetyl-CoA (module M00013, partly present):
Step 1: Propanoyl-CoA => Propenoyl-CoA. Propanoyl-CoA + Oxygen <=> Propenoyl-CoA + Hydrogen peroxide (R12356, EC 1.3.3.6). Catalysed by acyl-CoA oxidase: 108805780, 108813026, 108813035, 108826546, 108830931, 108832022, 108842419, 108844746, 108849033, 108863431, 130509466.
Step 2: Propenoyl-CoA => 3-Hydroxypropionyl-CoA. Reaction R03045. No gene is listed for this step.
Step 3: 3-Hydroxypropionyl-CoA => 3-Hydroxypropanoate. 3-Hydroxypropanoate + CoA <=> 3-Hydroxypropionyl-CoA + H2O (R03158, EC 3.1.2.4). Catalysed by 3-hydroxyisobutyryl-CoA hydrolase: 108810108, 108811379, 108818147, 108819394, 108820593, 108849765, 108854098, 108854099, 108855096, 108859684, 108861822, 130494693, 130511702.
Step 4: 3-Hydroxypropanoate => 3-Oxopropanoate. 3-Hydroxypropanoate + NAD+ <=> 3-Oxopropanoate + NADH + H+ (R01608, EC 1.1.1.59). Catalysed by 3-hydroxyisobutyrate/3-hydroxypropionate dehydrogenase: 108819502.
Step 5: 3-Oxopropanoate => Acetyl-CoA. 3-Oxopropanoate + CoA + NAD+ <=> Acetyl-CoA + CO2 + NADH + H+ (R00705, EC 1.2.1.18, 1.2.1.27). Catalysed by malonate-semialdehyde dehydrogenase (acetylating) / methylmalonate-semialdehyde dehydrogenase: 108828677. Alternatively: 3-Oxopropanoate + CoA + NADP+ <=> Acetyl-CoA + CO2 + NADPH + H+ (R00706, EC 1.2.1.18). Catalysed by malonate-semialdehyde dehydrogenase (acetylating) / methylmalonate-semialdehyde dehydrogenase: 108828677.

Further reactions:
Acetyl-CoA => Malonyl-CoA. ATP + Acetyl-CoA + HCO3- <=> ADP + Orthophosphate + Malonyl-CoA (R00742, EC 6.4.1.2). Catalysed by acetyl-CoA carboxylase, biotin carboxylase subunit: 108806227, 108861981; acetyl-CoA carboxylase carboxyl transferase subunit alpha: 108812433, 108847834; acetyl-CoA carboxylase carboxyl transferase subunit beta: accD (19816360); acetyl-CoA carboxylase biotin carboxyl carrier protein: 108817427, 108818946, 108847112, 108848091.
Succinate semialdehyde <=> 4-Hydroxybutanoic acid. 4-Hydroxybutanoic acid + NADP+ <=> Succinate semialdehyde + H+ + NADPH (R09281, EC 1.1.1.-). Catalysed by glyoxylate/succinic semialdehyde reductase: 108835198.
Acetoacetyl-CoA <=> Acetyl-CoA. 2 Acetyl-CoA <=> CoA + Acetoacetyl-CoA (R00238, EC 2.3.1.9). Catalysed by acetyl-CoA C-acetyltransferase: 108823522, 108828420, 108855381.
Acetate => Acetyl-CoA. ATP + Acetate + CoA <=> AMP + Diphosphate + Acetyl-CoA (R00235, EC 6.2.1.1). Catalysed by acetyl-CoA synthetase: 108849181; acetate/butyrate---CoA ligase: 108834635.
Formate + Tetrahydrofolate => 10-Formyltetrahydrofolate. Tetrahydrofolate + Formate + ATP <=> ADP + Orthophosphate + 10-Formyltetrahydrofolate (R00943, EC 6.3.4.3). Catalysed by formate--tetrahydrofolate ligase: 108808534, 108834678.
5,10-Methylenetetrahydrofolate => 5-Methyltetrahydrofolate. 5-Methyltetrahydrofolate + NAD+ <=> 5,10-Methylenetetrahydrofolate + NADH + H+ (R07168, EC 1.5.1.54). Catalysed by methylenetetrahydrofolate reductase (NADH): 108817383, 108832871, 108853890, 108861678.
Oxaloacetate => Phosphoenolpyruvate. ATP + Oxaloacetate <=> ADP + Phosphoenolpyruvate + CO2 (R00341, EC 4.1.1.49). Catalysed by phosphoenolpyruvate carboxykinase (ATP): 108806755, 108841419, 108849902, 108856709, 130502655, 130508323.
D-Ribose 5-phosphate <=> 5-Phospho-alpha-D-ribose 1-diphosphate. ATP + D-Ribose 5-phosphate <=> AMP + 5-Phospho-alpha-D-ribose 1-diphosphate (R01049, EC 2.7.6.1). Catalysed by ribose-phosphate pyrophosphokinase: 108806876, 108839148, 108848881, 108857319.
2-Oxoglutarate <=> L-Glutamate. L-Glutamate + NADP+ + H2O <=> 2-Oxoglutarate + Ammonia + NADPH + H+ (R00248, EC 1.4.1.3). Catalysed by glutamate dehydrogenase (NAD(P)+): 108809790, 108814146, 108816395, 108826041, 108843703, 108847509, 130501033.
Pyruvate => Acetyl-CoA. Pyruvate + CoA + NAD+ <=> Acetyl-CoA + CO2 + NADH + H+ (R00209, EC 1.2.1.104). Catalysed by pyruvate dehydrogenase E1 component subunit alpha: 108805636, 108811196, 108827415, 108837983, 108845095, 108861116, 108862938, 130506883; pyruvate dehydrogenase E1 component subunit beta: 108814335, 108818635, 108821740, 108823477, 108828936, 108844195; dihydrolipoyl dehydrogenase: 108805246, 108816294, 108835178, 108863067, 130502647; pyruvate dehydrogenase E2 component (dihydrolipoyllysine-residue acetyltransferase): 108805181, 108823509, 108829816, 108830454, 108852020, 108854303, 108859807, 108861728, 130506420.
Butanoyl-CoA => Crotonoyl-CoA. Butanoyl-CoA + FAD <=> FADH2 + Crotonoyl-CoA (R01175, EC 1.3.3.6). Catalysed by acyl-CoA oxidase: 108805780, 108813026, 108813035, 108826546, 108830931, 108832022, 108842419, 108844746, 108849033, 108863431, 130509466.
(S)-3-Hydroxybutanoyl-CoA <=> Acetoacetyl-CoA. (S)-3-Hydroxybutanoyl-CoA + NADP+ <=> Acetoacetyl-CoA + NADPH + H+ (R01976, EC 1.1.1.157). Catalysed by 3-hydroxybutyryl-CoA dehydrogenase: 108856791.
D-Glyceraldehyde 3-phosphate => 3-Phospho-D-glycerate. D-Glyceraldehyde 3-phosphate + NADP+ + H2O <=> 3-Phospho-D-glycerate + NADPH + H+ (R01058, EC 1.2.1.9). Catalysed by glyceraldehyde-3-phosphate dehydrogenase (NADP+): 108848320.
2-Oxoglutarate => Succinyl-CoA. 2-Oxoglutarate + CoA + NAD+ <=> Succinyl-CoA + CO2 + NADH + H+ (R08549, EC 1.2.1.105). Catalysed by 2-oxoglutarate dehydrogenase E1 component: 108817762, 108827996, 108858803; dihydrolipoyl dehydrogenase: 108805246, 108816294, 108835178, 108863067, 130502647; 2-oxoglutarate dehydrogenase E2 component (dihydrolipoamide succinyltransferase): 108827241, 108833344, 108848112.
alpha-D-Glucose 6-phosphate <=> beta-D-Fructose 6-phosphate (R02740, EC 5.3.1.9). Catalysed by glucose-6-phosphate isomerase: 108828647, 108843444, 108855561.
L-Serine => Ammonia + Pyruvate. L-Serine <=> Pyruvate + Ammonia (R00220, EC 4.3.1.19). Catalysed by threonine dehydratase: 108805724, 108805988, 108839035, 108862459.
Formate => CO2. Formate + NAD+ <=> H+ + CO2 + NADH (R00519, EC 1.17.1.9). Catalysed by formate dehydrogenase: 108818206, 108840317, 108861500.
D-Gluconic acid => 6-Phospho-D-gluconate. ATP + D-Gluconic acid <=> ADP + 6-Phospho-D-gluconate (R01737, EC 2.7.1.12). Catalysed by gluconokinase: 108824258.
Formaldehyde => Formate. S-Formylglutathione + H2O <=> Formate + Glutathione (R00527, EC 3.1.2.12). Catalysed by S-formylglutathione hydrolase: 108811716, 108847853.
Formaldehyde => Formate. S-(Hydroxymethyl)glutathione + NAD+ <=> S-Formylglutathione + NADH + H+ (R06983, EC 1.1.1.284). Catalysed by S-(hydroxymethyl)glutathione dehydrogenase / alcohol dehydrogenase: 108819737, 108820837, 108828564, 108840103, 108848761, 108855799, 108861158.
Formamide => Formate + Ammonia. Formamide + H2O <=> Formate + Ammonia (R00524, EC 3.5.1.49). Catalysed by formamidase: 108843395, 108843396, 130508332.

Modules complete in this genome:
Serine biosynthesis, glycerate-3P => serine (M00020)
Cysteine biosynthesis, serine => cysteine (M00021)
Citrate cycle, first carbon oxidation, oxaloacetate => 2-oxoglutarate (M00010)
Citrate cycle, second carbon oxidation, 2-oxoglutarate => oxaloacetate (M00011)
Glyoxylate cycle (M00012)
Glycolysis, core module involving three-carbon compounds (M00002)
Pentose phosphate pathway (Pentose phosphate cycle) (M00004)
PRPP biosynthesis, ribose-5P => PRPP (M00005)
Pentose phosphate pathway, oxidative phase, glucose-6P => ribulose-5P (M00006)
Glycolysis (Embden-Meyerhof pathway), glucose => pyruvate (M00001)
Pentose phosphate pathway, non-oxidative phase, fructose-6P => ribose-5P (M00007)
C4-dicarboxylic acid cycle, phosphoenolpyruvate carboxykinase type (M00170)
C4-dicarboxylic acid cycle, NAD - malic enzyme type (M00171)
C4-dicarboxylic acid cycle, NADP - malic enzyme type (M00172)
Glycine cleavage system (M00621)
Photorespiration (M00532)
CAM (Crassulacean acid metabolism), dark (M00168)
Pyruvate oxidation, pyruvate => acetyl-CoA (M00307)
Reductive pentose phosphate cycle (Calvin cycle) (M00165)
CAM (Crassulacean acid metabolism), light (M00169)
